One subsystem of SRR9220488.asm1 (Gibbons-Lab/2021_microbiome_course_data), a genome-scale metabolic model of an organism or community that the file does not name: 8 reactions and 13 genes.
The model file names no subsystems; reactions are grouped by the subsystem or pathway that their identifiers have in BiGG, VMH, KEGG or MetaCyc, so a group may be only a fragment of its pathway.

- ATP + D-Galactose => ADP + D-Galactose 6-phosphate + H+ in the cytosol. A6PAG, encoded by k141_654_37.
- CTP + D-Fructose 6-phosphate => CDP + D-Fructose 1,6-bisphosphate + H+ in the cytosol. CD6P, encoded by k141_231_68.
- D-Fructose 1-phosphate <=> Dihydroxyacetone phosphate + D-Glyceraldehyde in the cytosol. D Fructose 1 phosphate D glyceraldehyde 3 phosphate lyase (EC 4.1.2.13), encoded by k141_291_87 or k141_378_121 or k141_475_31 or k141_705_3.
- D-Fructose 6-phosphate + ITP => D-Fructose 1,6-bisphosphate + H+ + IDP in the cytosol. ID6P, encoded by k141_231_68.
- GTP + H+ + D-Mannose 1-phosphate => GDP-D-mannose + Diphosphate in the cytosol. Mannose 1 phosphate guanylyltransferase (EC 2.7.7.13), encoded by k141_646_34 or k141_83_131.
- H+ [extracellular space] + L-Rhamnose [extracellular space] => H+ [cytosol] + L-Rhamnose [cytosol]. L-rhamnose transport via proton symport, encoded by k141_554_124.
- NAD+ + D-Sorbitol => D-Fructose + H+ + NADH in the cytosol. D sorbitol dehydrogenase  D fructose producing (EC 1.1.1.14, 1.1.1.15), encoded by k141_257_13 or k141_554_123 or k141_554_125 or k141_559_45.
- D-Fructose 6-phosphate + UTP => D-Fructose 1,6-bisphosphate + H+ + UDP in the cytosol. UTP:D-fructose-6-phosphate 1-phosphotransferase EC:2.7.1.11, encoded by k141_231_68.

Genes: k141_654_37, k141_231_68, k141_291_87, k141_378_121, k141_475_31, k141_705_3, k141_646_34, k141_83_131, k141_554_124, k141_257_13, k141_554_123, k141_554_125, k141_559_45

Subsystem: Fructose and mannose metabolism